A KEGG organism pathway
Organism: Corynebacterium diphtheriae PW8 (Prokaryotes > Bacteria > Actinomycetota > Corynebacterium)
Genes are placed on KEGG's reference pathway by orthology. The organism may not use every step.

Genes:
  mfd (CDPW8_0878): transcription-repair coupling factor [K03723; EC 5.6.2.4]
  uvrA (CDPW8_1137): excinuclease ABC subunit A [K03701]
  uvrA2 (CDPW8_1997): excinuclease ABC subunit A [K03701]
  uvrB (CDPW8_1131): excinuclease ABC subunit B [K03702]
  uvrC (CDPW8_1292): excinuclease ABC subunit C [K03703]
  CDPW8_0723: DNA helicase II / ATP-dependent DNA helicase PcrA [K03657; EC 5.6.2.4]
  uvrD (CDPW8_0726): putative DNA helicase II [K03657; EC 5.6.2.4]
  pcrA (CDPW8_0807): putative ATP-dependent DNA helicase II [K03657; EC 5.6.2.4]
  polA (CDPW8_1123): DNA polymerase I [K02335; EC 2.7.7.7]
  lig (CDPW8_1052): DNA ligase [K01972; EC 6.5.1.2]
  CDPW8_0767: putative ATP-dependent DNA helicase [K10843; EC 5.6.2.4]

This pathway is Nucleotide excision repair - Corynebacterium diphtheriae PW8.
KEGG pathway cdw03420
Class: Genetic Information Processing > Replication and repair

Nucleotide excision repair (NER) is a mechanism to recognize and repair bulky DNA damage caused by compounds, environmental carcinogens, and exposure to UV-light. In humans hereditary defects in the NER pathway are linked to at least three diseases: xeroderma pigmentosum (XP), Cockayne syndrome (CS), and trichothiodystrophy (TTD). The repair of damaged DNA involves at least 30 polypeptides within two different sub-pathways of NER known as transcription-coupled repair (TCR-NER) and global genome repair (GGR-NER). TCR refers to the expedited repair of lesions located in the actively transcribed strand of genes by RNA polymerase II (RNAP II). In GGR-NER the first step of damage recognition involves XPC-hHR23B complex together with XPE complex (in prokaryotes, uvrAB complex). The following steps of GGR-NER and TCR-NER are similar.
